Glycerolipid metabolism in Gardnerella vaginalis
Subsystem of 2702.170 (emmamglass/Gardnerella_Pangenome), a genome-scale metabolic model of Gardnerella vaginalis. It holds 5 reactions and 8 genes.
The model file names no subsystems; reactions are grouped by the subsystem or pathway that their identifiers have in BiGG, VMH, KEGG or MetaCyc, so a group may be only a fragment of its pathway.
Gene identifiers with a prefix, such as ctet:BN906_02139, appear to be sequence matches in KEGG and can belong to other species.

1. Phosphatidylglycerol:Membrane-Derived-Oligosaccharide-D-Glucose Glycerophosphotransferase (rxn06850_c), EC 2.7.8.20
   Phosphatidylglycerol + Diglucosyl-diacylglycerol <=> Glycerophosphoglycoglycerolipid + 1,2-Diacyl-sn-glycerol  (cytosol)
   Genes: ctet:BN906_02139

2. ATP:1,2-diacylglycerol 3-phosphotransferase (rxn06139_c), EC 2.7.1.107
   1,2-Diacyl-sn-glycerol + ATP <=> 1,2-diacyl-sn-glycerol 3-phosphate + ADP + H+  (cytosol)
   Genes: apr:Apre_0330 or bpsc:BBPC_0383

3. Acyl-Coa:1-Acyl-Sn-Glycerol-3-Phosphate 2-O-Acyltransferase (rxn06140_c), EC 2.3.1.51
   CoA + 2 H+ + 1,2-diacyl-sn-glycerol 3-phosphate <=> 1-Acyl-sn-glycerol 3-phosphate + Acyl-CoA  (cytosol)
   Genes: gvg:HMPREF0421_20601 or asla:NCTC11923_01548

4. UDPglucose:1,2-diacylglycerol 3-D-glucosyltransferase (rxn06219_c), EC 2.4.1.157, 2.4.1.336
   UDP-glucose + 1,2-Diacyl-sn-glycerol <=> Glcbeta1->3acyl2Gro + UDP  (cytosol)
   Genes: gvg:HMPREF0421_20434

5. Sn-Glycerol-3-Phosphate Phosphohydrolase (rxn00610_c), EC 3.1.3.21
   Glycerol-3-phosphate + H2O => Glycerol + Phosphate  (cytosol)
   Genes: gvh:HMPREF9231_0959 or goq:ACH46_11765